One subsystem of YL58 (AGStecher/OMM12-Resource), a genome-scale metabolic model of Blautia producta: 39 reactions and 3 genes.

- ATP + CoA + Butyrate -> PPi + H+ + AMP + Butyryl-CoA in the cytosol. Butanoate:CoA ligase (AMP-forming) (EC 6.2.1.3), no gene assigned. KEGG R01176; MetaNetX MNXR106852.
- ATP + CoA + Palmitate -> PPi + H+ + AMP + Palmitoyl-CoA in the cytosol. Palmitate:CoA ligase (AMP-forming) (EC 6.2.1.3), no gene assigned. KEGG R01280; MetaNetX MNXR99153.
- ATP + CoA + fa1 -> PPi + AMP + fa1coa in the cytosol. FACOAL140(ISO) (EC 6.2.1.3), no gene assigned.
- ATP + CoA + fa4 -> PPi + AMP + fa4coa in the cytosol. FACOAL150(anteiso) (EC 6.2.1.3), no gene assigned.
- ATP + CoA + fa3 -> PPi + AMP + fa3coa in the cytosol. FACOAL150(ISO) (EC 6.2.1.3), no gene assigned.
- ATP + CoA + fa6 -> PPi + AMP + fa6coa in the cytosol. FACOAL160(ISO) (EC 6.2.1.3), no gene assigned.
- ATP + CoA + fa12 -> PPi + AMP + fa12coa in the cytosol. FACOAL170(anteiso) (EC 6.2.1.3), no gene assigned.
- ATP + CoA + fa11 -> PPi + AMP + fa11coa in the cytosol. FACOAL170(ISO) (EC 6.2.1.3), no gene assigned.
- H2O + Dodecanoyl-ACP -> H+ + ACP + ddca in the cytosol. Dodecanoyl-[acyl-carrier-protein] hydrolase (EC 3.1.2.21), encoded by QQQ94117_1 or QQQ95143_1 or QQQ95558_1. KEGG R04014; MetaNetX MNXR108591.
- ATP + CoA + ddca -> PPi + H+ + AMP + Lauroyl-CoA in the cytosol. acyl-coenzyme A ligase (EC 6.2.1.3), no gene assigned. MetaNetX MNXR120051.
- H2O + Decanoyl-ACP -> H+ + ACP + Decanoate in the cytosol. fatty-acyl-ACP hydrolase (EC 3.1.2.14), no gene assigned. KEGG R08158; MetaNetX MNXR111735.
- ATP + CoA + Decanoate -> PPi + H+ + AMP + Decanoyl-CoA in the cytosol. fatty-acid--CoA ligase (decanoate), peroxisomal (EC 6.2.1.3), no gene assigned. MetaNetX MNXR118203.
- H2O + Myristoyl-ACP -> H+ + ACP + Myristic acid in the cytosol. fatty-acyl-ACP hydrolase (EC 3.1.2.14), no gene assigned. KEGG R08159; MetaNetX MNXR111736.
- ATP + CoA + Myristic acid -> PPi + H+ + AMP + Myristoyl-CoA in the cytosol. acyl-coenzyme A ligase (EC 6.2.1.3), no gene assigned.
- H2O + Octanoyl-ACP -> H+ + ACP + octanoate in the cytosol. fatty-acyl-ACP hydrolase (EC 3.1.2.14), no gene assigned. KEGG R08157; MetaNetX MNXR111734.
- ATP + CoA + octanoate -> PPi + H+ + AMP + Octanoyl-CoA in the cytosol. octanoyl-CoA ligase (EC 6.2.1.3), no gene assigned. MetaNetX MNXR99205.
- ATP [cytosol] + CoA [cytosol] + H+ [extracellular space] + Decanoate [extracellular space] -> PPi [cytosol] + 2 H+ [cytosol] + AMP [cytosol] + Decanoyl-CoA [cytosol]. fatty-acid-CoA ligase (decanoate transport via vectoral Co-A coupling) (EC 6.2.1.3), no gene assigned.
- ATP [cytosol] + CoA [cytosol] + H+ [extracellular space] + ddca [extracellular space] -> PPi [cytosol] + 2 H+ [cytosol] + AMP [cytosol] + Lauroyl-CoA [cytosol]. fatty-acid-CoA ligase (dodecanoate transport via vectoral Co-A coupling) (EC 6.2.1.3), no gene assigned.
- ATP [cytosol] + CoA [cytosol] + H+ [extracellular space] + Myristic acid [extracellular space] -> PPi [cytosol] + 2 H+ [cytosol] + AMP [cytosol] + Myristoyl-CoA [cytosol]. fatty-acid-CoA ligase (tetradecanoate transport via vectoral Co-A coupling) (EC 6.2.1.3), no gene assigned.
- ATP [cytosol] + CoA [cytosol] + H+ [extracellular space] + tetradecenoate [extracellular space] -> PPi [cytosol] + H+ [cytosol] + AMP [cytosol] + Tetradecenoyl-CoA [cytosol]. fatty-acid-CoA ligase (tetradecenoate transport via vectoral Co-A coupling) (EC 6.2.1.3), no gene assigned.
- ATP [cytosol] + CoA [cytosol] + H+ [extracellular space] + Palmitate [extracellular space] -> PPi [cytosol] + 2 H+ [cytosol] + AMP [cytosol] + Palmitoyl-CoA [cytosol]. fatty-acid-CoA ligase (hexadecanoate transport via vectoral Co-A coupling) (EC 6.2.1.3), no gene assigned.
- ATP [cytosol] + CoA [cytosol] + H+ [extracellular space] + hexadecenoate [extracellular space] -> PPi [cytosol] + H+ [cytosol] + AMP [cytosol] + Hexadecenoyl-CoA [cytosol]. fatty-acid-CoA ligase (hexadecenoate transport via vectoral Co-A coupling) (EC 6.2.1.3), no gene assigned.
- ATP [cytosol] + CoA [cytosol] + H+ [extracellular space] + ocdca [extracellular space] -> PPi [cytosol] + 2 H+ [cytosol] + AMP [cytosol] + strcoa [cytosol]. fatty-acid-CoA ligase (octadecanoate transport via vectoral Co-A coupling) (EC 6.2.1.3), no gene assigned.
- ATP [cytosol] + CoA [cytosol] + H+ [extracellular space] + octadecenoate [extracellular space] -> PPi [cytosol] + H+ [cytosol] + AMP [cytosol] + Octadecenoyl-CoA [cytosol]. fatty-acid-CoA ligase (octadecenoate transport via vectoral Co-A coupling) (EC 6.2.1.3), no gene assigned.
- ATP [cytosol] + CoA [cytosol] + H+ [extracellular space] + Hexanoate [extracellular space] -> PPi [cytosol] + 2 H+ [cytosol] + AMP [cytosol] + Hexanoyl-CoA [cytosol]. fatty-acid-CoA ligase (hexanoate transport via vectoral Co-A coupling) (EC 6.2.1.3), no gene assigned.
- ATP [cytosol] + CoA [cytosol] + H+ [extracellular space] + octanoate [extracellular space] -> PPi [cytosol] + 2 H+ [cytosol] + AMP [cytosol] + Octanoyl-CoA [cytosol]. fatty-acid-CoA ligase (octanoate transport via vectoral Co-A coupling) (EC 6.2.1.3), no gene assigned.
- ATP + CoA + octadecynoate -> PPi + AMP + Octadecynoyl-CoA in the cytosol. fatty-acid--CoA ligase (octadecynoate) (EC 6.2.1.3), no gene assigned.
- H2O + Octadecanoyl-ACP -> H+ + ACP + ocdca in the cytosol. fatty-acyl-ACP hydrolase (EC 3.1.2.14), no gene assigned.
- ATP + CoA + ocdca -> PPi + H+ + AMP + strcoa in the cytosol. acyl-coenzyme A ligase (EC 6.2.1.3), no gene assigned. MetaNetX MNXR99164.
- ATP + CoA + Fatty acid (Iso-C16:1) <-> PPi + H+ + AMP + Iso-C16:1 CoA in the cytosol. fatty-acid--CoA ligase (Iso-C16:1) (EC 6.2.1.3), no gene assigned.
- ATP + CoA + Fatty acid (Anteiso-C17:1) <-> PPi + H+ + AMP + Anteiso-C17:1 CoA in the cytosol. fatty-acid--CoA ligase (anteiso-C17:1) (EC 6.2.1.3), no gene assigned.
- ATP + CoA + Fatty acid (Iso-C17:1) <-> PPi + H+ + AMP + Iso-C17:1 CoA in the cytosol. fatty-acid--CoA ligase (Iso-C17:1) (EC 6.2.1.3), no gene assigned.
- ATP + CoA + fa1 -> PPi + AMP + Iso-C14:0 CoA in the cytosol. fatty-acid--CoA ligase (Iso-C14:0) (EC 6.2.1.3), no gene assigned.
- ATP + CoA + fa4 -> PPi + AMP + Anteiso-C15:0 CoA in the cytosol. fatty-acid--CoA ligase (anteiso-C15:0) (EC 6.2.1.3), no gene assigned.
- ATP + CoA + fa3 -> PPi + AMP + Iso-C15:0 CoA in the cytosol. fatty-acid--CoA ligase (Iso-C15:0) (EC 6.2.1.3), no gene assigned.
- ATP + CoA + fa6 -> PPi + AMP + Iso-C16:0 CoA in the cytosol. fatty-acid--CoA ligase (Iso-C16:0) (EC 6.2.1.3), no gene assigned.
- ATP + CoA + fa11 -> PPi + AMP + Iso-C17:0 CoA in the cytosol. fatty-acid--CoA ligase (Iso-C17:0) (EC 6.2.1.3), no gene assigned.
- ATP + CoA + Oleate -> PPi + H+ + AMP + cis-octadec-9-enoyl-coa in the cytosol. acyl coa transferase (c18:1(c9)) (EC 6.2.1.3), no gene assigned. MetaNetX MNXR122919.
- H2O + Stearoyl-[acyl-carrier protein] -> H+ + ACP + ocdca in the cytosol. RXN-9548 (EC 3.1.2.14), no gene assigned.

Genes: QQQ94117_1, QQQ95143_1, QQQ95558_1

Subsystem: oleate biosynthesis I (plants)